A KEGG organism pathway
Organism: Mesorhizobium sp. WSM4904 (Prokaryotes > Bacteria > Alphaproteobacteria > Mesorhizobium)
Projected from a reference pathway through KEGG orthologs, so not all of it need apply to this organism.
Only part of this genome's gene assignments is listed here.

Genes:
* rpoB (QAZ47_20820): DNA-directed RNA polymerase subunit beta [K03043; EC 2.7.7.6]
* rpoC (QAZ47_20825): DNA-directed RNA polymerase subunit beta' [K03046; EC 2.7.7.6]
* rpoZ (QAZ47_26730): DNA-directed RNA polymerase subunit omega [K03060; EC 2.7.7.6]

This pathway is RNA polymerase - Mesorhizobium sp. WSM4904.
KEGG pathway mews03020
Class: Genetic Information Processing > Transcription
